One subsystem of 382_genome (pavan-kumar-s/community_modelling), a genome-scale metabolic model of an organism or community that the file does not name: 39 reactions and 7 genes.

- CoA + 3-Oxoadipyl-CoA => Acetyl-CoA + Succinyl-CoA in the cytosol. Succinyl-CoA:acetyl-CoA C-acyltransferase (EC 2.3.1.16), encoded by NODE_1_1004369_1003062 or NODE_1_2610242_2609082 or NODE_1_875269_876444 or NODE_1_1499623_1498448.
- Acetyl-CoA + Propionyl-CoA <=> CoA + 2-Methylacetoacetyl-CoA in the cytosol. acetyl-CoA:propanoyl-CoA 2-C-acetyltransferase (EC 2.3.1.16), encoded by NODE_1_1004369_1003062 or NODE_1_2610242_2609082 or NODE_1_875269_876444 or NODE_1_1499623_1498448.
- Acetyl-CoA + Butyryl-CoA <=> CoA + 3-Oxohexanoyl-CoA in the cytosol. butanoyl-CoA:acetyl-CoA C-butanoyltransferase (EC 2.3.1.16, 2.3.1.9), encoded by NODE_1_2610242_2609082 or NODE_1_1004369_1003062 or NODE_1_875269_876444 or NODE_1_1499623_1498448.
- NAD + (S)-Hydroxyhexanoyl-CoA <=> H+ + NADH + 3-Oxohexanoyl-CoA in the cytosol. (S)-Hydroxyhexanoyl-CoA:NAD+ oxidoreductase (EC 1.1.1.35), encoded by NODE_1_2612441_2610255 or NODE_1_1003059_1000918.
- Acetyl-CoA + Octanoyl-CoA <=> CoA + 3-Oxodecanoyl-CoA in the cytosol. Octanoyl-CoA:acetyl-CoA C-acyltransferase (EC 2.3.1.16), encoded by NODE_1_1004369_1003062 or NODE_1_2610242_2609082 or NODE_1_875269_876444 or NODE_1_1499623_1498448.
- NAD + (S)-Hydroxydecanoyl-CoA <=> H+ + NADH + 3-Oxodecanoyl-CoA in the cytosol. (S)-Hydroxydecanoyl-CoA:NAD+ oxidoreductase (EC 1.1.1.35), encoded by NODE_1_2612441_2610255 or NODE_1_1003059_1000918.
- Acetyl-CoA + Myristoyl-CoA <=> CoA + 3-Oxopalmitoyl-CoA in the cytosol. myristoyl-CoA:acetylCoA C-myristoyltransferase (EC 2.3.1.16), encoded by NODE_1_1004369_1003062 or NODE_1_2610242_2609082 or NODE_1_875269_876444 or NODE_1_1499623_1498448.
- NAD + (S)-3-Hydroxyhexadecanoyl-CoA <=> H+ + NADH + 3-Oxopalmitoyl-CoA in the cytosol. (S)-3-Hydroxyhexadecanoyl-CoA:NAD+ oxidoreductase (EC 1.1.1.35), encoded by NODE_1_2612441_2610255 or NODE_1_1003059_1000918.
- Acetyl-CoA + Decanoyl-CoA <=> CoA + 3-Oxododecanoyl-CoA in the cytosol. Decanoyl-CoA:acetyl-CoA C-acyltransferase (EC 2.3.1.16), encoded by NODE_1_1004369_1003062 or NODE_1_2610242_2609082 or NODE_1_875269_876444 or NODE_1_1499623_1498448.
- NAD + (S)-3-Hydroxydodecanoyl-CoA <=> H+ + NADH + 3-Oxododecanoyl-CoA in the cytosol. (S)-3-Hydroxydodecanoyl-CoA:NAD+ oxidoreductase (EC 1.1.1.35), encoded by NODE_1_2612441_2610255 or NODE_1_1003059_1000918.
- Acetyl-CoA + Hexanoyl-CoA <=> CoA + 3-Oxooctanoyl-CoA in the cytosol. Hexanoyl-CoA:acetyl-CoA C-acyltransferase (EC 2.3.1.16), encoded by NODE_1_1004369_1003062 or NODE_1_2610242_2609082 or NODE_1_875269_876444 or NODE_1_1499623_1498448.
- NAD + (S)-Hydroxyoctanoyl-CoA <=> H+ + NADH + 3-Oxooctanoyl-CoA in the cytosol. (S)-Hydroxyoctanoyl-CoA:NAD+ oxidoreductase (EC 1.1.1.35), encoded by NODE_1_2612441_2610255 or NODE_1_1003059_1000918.
- CoA + Benzoyl acetyl-CoA <=> H+ + Acetyl-CoA + Benzoyl-CoA in the cytosol. rxn03796 (EC 2.3.1.16), encoded by NODE_1_1004369_1003062 or NODE_1_2610242_2609082 or NODE_1_875269_876444 or NODE_1_1499623_1498448.
- Acetyl-CoA + Acyl-CoA <=> CoA + 3-Oxoacyl-CoA in the cytosol. Acyl-CoA:acetyl-CoA C-acyltransferase (EC 2.3.1.16), encoded by NODE_1_1004369_1003062 or NODE_1_2610242_2609082 or NODE_1_875269_876444 or NODE_1_1499623_1498448.
- NAD + (S)-3-Hydroxyacyl-CoA <=> H+ + NADH + 3-Oxoacyl-CoA in the cytosol. (3S)-3-Hydroxyacyl-CoA:NAD+ oxidoreductase (EC 1.1.1.35), encoded by NODE_1_2612441_2610255 or NODE_1_1003059_1000918.
- Acetyl-CoA + Lauroyl-CoA <=> CoA + 3-Oxotetradecanoyl-CoA in the cytosol. Lauroyl-CoA:acetyl-CoA C-acyltransferase (EC 2.3.1.16), encoded by NODE_1_1004369_1003062 or NODE_1_2610242_2609082 or NODE_1_875269_876444 or NODE_1_1499623_1498448.
- H+ + NADH + 3-Oxotetradecanoyl-CoA => NAD + (S)-3-Hydroxytetradecanoyl-CoA in the cytosol. (S)-3-Hydroxytetradecanoyl-CoA:NAD+ oxidoreductase (EC 1.1.1.35), encoded by NODE_1_2612441_2610255 or NODE_1_1003059_1000918.
- Acetyl-CoA + OPC6-CoA <=> CoA + 3-Oxo-OPC8-CoA in the cytosol. rxn07681 (EC 2.3.1.16), encoded by NODE_1_1004369_1003062 or NODE_1_2610242_2609082 or NODE_1_875269_876444 or NODE_1_1499623_1498448.
- NAD + 3-Hydroxy-OPC8-CoA <=> H+ + NADH + 3-Oxo-OPC8-CoA in the cytosol. rxn07680 (EC 1.1.1.35), encoded by NODE_1_2612441_2610255 or NODE_1_1003059_1000918.
- Acetyl-CoA + OPC4-CoA <=> CoA + 3-Oxo-OPC6-CoA in the cytosol. rxn07685 (EC 2.3.1.16), encoded by NODE_1_1004369_1003062 or NODE_1_2610242_2609082 or NODE_1_875269_876444 or NODE_1_1499623_1498448.
- NAD + 3-Hydroxy-OPC6-CoA <=> H+ + NADH + 3-Oxo-OPC6-CoA in the cytosol. rxn07684 (EC 1.1.1.35), encoded by NODE_1_2612441_2610255 or NODE_1_1003059_1000918.
- Acetyl-CoA + (+)-7-Isojasmonic acid CoA <=> CoA + 3-Oxo-OPC4-CoA in the cytosol. rxn07689 (EC 2.3.1.16), encoded by NODE_1_1004369_1003062 or NODE_1_2610242_2609082 or NODE_1_875269_876444 or NODE_1_1499623_1498448.
- NAD + 3-Hydroxy-OPC4-CoA <=> H+ + NADH + 3-Oxo-OPC4-CoA in the cytosol. rxn07688 (EC 1.1.1.35), encoded by NODE_1_2612441_2610255 or NODE_1_1003059_1000918.
- Acetyl-CoA + (4Z,7Z,10Z,13Z,16Z,19Z)-Docosahexaenoyl-CoA <=> CoA + (6Z,9Z,12Z,15Z,18Z,21Z)-3-Oxotetracosahexa-6,9,12,15,18,21-enoyl-CoA in the cytosol. rxn07727 (EC 2.3.1.16), encoded by NODE_1_1004369_1003062 or NODE_1_2610242_2609082 or NODE_1_875269_876444 or NODE_1_1499623_1498448.
- Acetyl-CoA + (4Z,7Z,10Z,13Z,16Z)-Docosapentaenoyl-CoA <=> CoA + (6Z,9Z,12Z,15Z,18Z)-3-Oxotetracosapenta-6,9,12,15,18-enoyl-CoA in the cytosol. rxn07743 (EC 2.3.1.16), encoded by NODE_1_1004369_1003062 or NODE_1_2610242_2609082 or NODE_1_875269_876444 or NODE_1_1499623_1498448.
- CoA + 7-Methyl-3-oxo-6-octenoyl-CoA <=> Acetyl-CoA + 5-Methylhex-4-enoyl-CoA in the cytosol. 7-methyl-3-oxo-6-octenoyl-CoA:acetyl-CoA C-acyltransferase (EC 2.3.1.16), encoded by NODE_1_1004369_1003062 or NODE_1_2610242_2609082 or NODE_1_875269_876444 or NODE_1_1499623_1498448.
- CoA + 5-Methyl-3-oxo-4-hexenoyl-CoA <=> H+ + Acetyl-CoA + Dimethylacryloyl-CoA in the cytosol. 3-methylcrotonyl-CoA:acetyl-CoA C-acyltransferase (EC 2.3.1.16), encoded by NODE_1_1004369_1003062 or NODE_1_2610242_2609082 or NODE_1_875269_876444 or NODE_1_1499623_1498448.
- NAD + (S)-3-Hydroxybutyryl-CoA <=> H+ + NADH + Acetoacetyl-CoA in the cytosol. (S)-3-Hydroxybutanoyl-CoA:NAD+ oxidoreductase (EC 1.1.1.35), encoded by NODE_1_2612441_2610255 or NODE_1_1003059_1000918.
- ATP + CoA + Ferulate => PPi + H+ + AMP + Feruloyl-CoA in the cytosol. Ferulate:CoA ligase (AMP-forming) (EC 6.2.1.34), encoded by NODE_1_271583_273154.
- NAD + 3alpha,7alpha,24-Trihydroxy-5beta-cholestanoyl-CoA <=> H+ + NADH + 3alpha,7alpha-Dihydroxy-5beta-24-oxocholestanoyl-CoA in the cytosol. 3alpha,7alpha,24-trihydroxy-5beta-cholestanoyl-CoA:NAD+ oxidoreductase (EC 1.1.1.35), encoded by NODE_1_2612441_2610255 or NODE_1_1003059_1000918.
- CoA + 3alpha,7alpha-Dihydroxy-5beta-24-oxocholestanoyl-CoA => Propionyl-CoA + Chenodeoxyglycocholoyl-CoA in the cytosol. acetyl-CoA C-acyltransferase, putative / 3-ketoacyl-CoA thiolase, putative (EC 2.3.1.16), encoded by NODE_1_1004369_1003062 or NODE_1_2610242_2609082 or NODE_1_875269_876444 or NODE_1_1499623_1498448.
- NAD + 3alpha,7alpha,12alpha,24-Tetrahydroxy-5beta-cholestanoyl-CoA <=> H+ + NADH + 3alpha,7alpha,12alpha-Trihydroxy-5beta-24-oxocholestanoyl-CoA in the cytosol. 3alpha,7alpha,12alpha,24-tetrahydroxy-5beta-cholestanoyl-CoA:NAD+ oxidoreductase (EC 1.1.1.35), encoded by NODE_1_2612441_2610255 or NODE_1_1003059_1000918.
- NAD + (24R,25R)-3alpha,7alpha,12alpha,24-Tetrahydroxy-5beta-cholestan-26- oyl-CoA <=> H+ + NADH + 3alpha,7alpha,12alpha-Trihydroxy-5beta-24-oxocholestanoyl-CoA in the cytosol. 3alpha,7alpha,12alpha,24-tetrahydroxy-5beta-cholestanoyl-CoA:NAD+ oxidoreductase (EC 1.1.1.35), encoded by NODE_1_2612441_2610255 or NODE_1_1003059_1000918.
- NAD + (Hydroxymethylphenyl)succinyl-CoA <=> H+ + NADH + Benzoylsuccinyl-CoA in the cytosol. (3S)-3-Hydroxyacyl-CoA:NAD+ oxidoreductase (EC 1.1.1.35), encoded by NODE_1_2612441_2610255 or NODE_1_1003059_1000918.
- H+ + NADH + 3-Oxoadipyl-CoA => NAD + (3S)-3-Hydroxyadipyl-CoA in the cytosol. (S)-3-hydroxyacyl-CoA:NAD+ oxidoreductase (EC 1.1.1.35), encoded by NODE_1_2612441_2610255 or NODE_1_1003059_1000918.
- NAD + 3-Hydroxy-5-methylhex-4-enoyl-CoA <=> H+ + NADH + 5-Methyl-3-oxo-4-hexenoyl-CoA in the cytosol. 3-hydroxy-5-methylhex-4-enoyl-CoA:NAD+ oxidoreductase (EC 1.1.1.35), encoded by NODE_1_2612441_2610255 or NODE_1_1003059_1000918.
- NAD + (S)-3-Hydroxyoctadecanoyl-CoA => H+ + NADH + 3-Oxostearoyl-CoA in the cytosol. 3-hydroxyacyl-CoA dehydrogenase (3-oxooctadecanoyl-CoA) (EC 1.1.1.35), encoded by NODE_1_2612441_2610255 or NODE_1_1003059_1000918.
- CoA + 3-Oxostearoyl-CoA => H+ + Acetyl-CoA + Palmitoyl-CoA in the cytosol. 3-ketoacyl-CoA thiolase (EC 2.3.1.16), encoded by NODE_1_1004369_1003062 or NODE_1_2610242_2609082 or NODE_1_875269_876444 or NODE_1_1499623_1498448.
- NAD + (2R)-3-hydroxy-2-methylpropanoate <=> H+ + NADH + (2S)-2-methyl-3-oxopropanoate in the cytosol. 3-Hydroxy-2-methylpropanoate:NAD+ oxidoreductase (EC 1.1.1.35), encoded by NODE_1_2612441_2610255 or NODE_1_1003059_1000918.

Genes: NODE_1_1004369_1003062, NODE_1_2610242_2609082, NODE_1_875269_876444, NODE_1_1499623_1498448, NODE_1_2612441_2610255, NODE_1_1003059_1000918, NODE_1_271583_273154

Subsystem: 4-hydroxybenzoate biosynthesis III (plants)